# Riboflavin metabolism - Psychrobacter sp. KH172YL61
KEGG pathway pky00740
Organism: Psychrobacter sp. KH172YL61 (Prokaryotes > Bacteria > other Gammaproteobacteria > Psychrobacter)
Genes are placed on KEGG's reference pathway by orthology. The organism may not use every step.
Class: Metabolism > Metabolism of cofactors and vitamins

## Riboflavin biosynthesis, plants and bacteria, GTP => riboflavin/FMN/FAD (module M00125, partly present)
Step 1: GTP => 2,5-Diamino-6-(5-phospho-D-ribosylamino)pyrimidin-4(3H)-one. GTP + 4 H2O <=> Formate + 2,5-Diamino-6-(5-phospho-D-ribosylamino)pyrimidin-4(3H)-one + 2 Orthophosphate (R00425, EC 3.5.4.25). Catalysed by GTP cyclohydrolase II: ribA (PKHYL_03920); 3,4-dihydroxy 2-butanone 4-phosphate synthase / GTP cyclohydrolase II: ribB (PKHYL_01610).
Step 2: 2,5-Diamino-6-(5-phospho-D-ribosylamino)pyrimidin-4(3H)-one => 5-Amino-6-(5'-phosphoribosylamino)uracil. 2,5-Diamino-6-(5-phospho-D-ribosylamino)pyrimidin-4(3H)-one + H2O <=> 5-Amino-6-(5'-phosphoribosylamino)uracil + Ammonia (R03459, EC 3.5.4.26). Catalysed by diaminohydroxyphosphoribosylaminopyrimidine deaminase / 5-amino-6-(5-phosphoribosylamino)uracil reductase: ribD (PKHYL_41200).
Step 3: 5-Amino-6-(5'-phosphoribosylamino)uracil => 5-Amino-6-(5'-phospho-D-ribitylamino)uracil. 5-Amino-6-(5'-phospho-D-ribitylamino)uracil + NADP+ <=> 5-Amino-6-(5'-phosphoribosylamino)uracil + NADPH + H+ (R03458, EC 1.1.1.193). Catalysed by diaminohydroxyphosphoribosylaminopyrimidine deaminase / 5-amino-6-(5-phosphoribosylamino)uracil reductase: ribD.
Step 4: 5-Amino-6-(5'-phospho-D-ribitylamino)uracil => 5-Amino-6-(1-D-ribitylamino)uracil. Reaction R07280. No gene is listed for this step.
Step 5: New starting compound: D-Ribulose 5-phosphate => L-3,4-Dihydroxybutan-2-one 4-phosphate. D-Ribulose 5-phosphate <=> L-3,4-Dihydroxybutan-2-one 4-phosphate + Formate (R07281, EC 4.1.99.12). Catalysed by 3,4-dihydroxy 2-butanone 4-phosphate synthase / GTP cyclohydrolase II: ribB.
Step 6: 5-Amino-6-(1-D-ribitylamino)uracil + L-3,4-Dihydroxybutan-2-one 4-phosphate => 6,7-Dimethyl-8-(D-ribityl)lumazine. 5-Amino-6-(1-D-ribitylamino)uracil + L-3,4-Dihydroxybutan-2-one 4-phosphate <=> 6,7-Dimethyl-8-(D-ribityl)lumazine + 2 H2O + Orthophosphate (R04457, EC 2.5.1.78). Catalysed by 6,7-dimethyl-8-ribityllumazine synthase: ribH (PKHYL_39500).
Step 7: 6,7-Dimethyl-8-(D-ribityl)lumazine => Riboflavin. 2 6,7-Dimethyl-8-(D-ribityl)lumazine <=> Riboflavin + 5-Amino-6-(1-D-ribitylamino)uracil (R00066, EC 2.5.1.9). Catalysed by riboflavin synthase: PKHYL_41180.
Step 8: Riboflavin => FMN. ATP + Riboflavin <=> ADP + FMN (R00549, EC 2.7.1.26). Catalysed by riboflavin kinase / FMN adenylyltransferase: ribF (PKHYL_33670).
Step 9: FMN => FAD. ATP + FMN <=> Diphosphate + FAD (R00161, EC 2.7.7.2). Catalysed by riboflavin kinase / FMN adenylyltransferase: ribF.
